Lactobacillus plantarum strain CRL 1506 (Tjmoutinho/Lactobacillus): Exchange and demand reactions
Organism: Lactiplantibacillus plantarum
101 reactions.

Boundary reactions, extracellular, both ways: H+; L-methionine R-oxide; Pb; Glycine; L-alanylglycine; ala-L-Thr-L; ala-L-glu-L; Salicin; Cd2+; GLUM; D-Fructose; Glycerol-3-phosphate; H2O; L-Glutamate; Na+; Cu2+; L-Arabinose; D-Mannitol; Cys-Gly; GLCN; NH3; Fe2+; Maltose; Glycerol; Gly-Met; Phosphate; L-Methionine; Choline sulfate; Zn2+; Choline; ala-L-asp-L; Sucrose; Dulcose; Gly-Phe; D-Serine; L-Serine; Xylose; Ferrichrome; D-Methionine; N-Acetyl-D-glucosamine; Butyro-betaine; Gly-Cys; Ursin; XAN; Gly-Gln; Allantoin; Riboflavin; Sorbitol; D-Alanine; Galactose; L-Malate; 2-Oxoglutarate; Cytosine; Mg; D-Mannose; Thiamin; L-Lactate; L-Lysine; BET; Gly-Tyr; fe3; Mn2+; Co2+; ARSENOBETAINE; L-Methionine S-oxide; Hg2+; Ala-Leu; gly-asp-L; D-Glucose; TRHL; D-Ribose; HYXN; crotonobetaine; gly-pro-L; Gly-Leu; BIOT; O2; gly-glu-L; Ala-Gln; Uracil; L-Glutamine; met-L-ala-L; gly-asn-L; K+; Ala-His; CELB; CO2; Ca2+; Menaquinone 7; Spermidine; Nicotinamide ribonucleotide; PAN; ocdca; L-Isoleucine; Cl-; Heme; L-Valine; Sulfate; Lanosterol; Folate.

Boundary reactions, cytosol, both ways: Biomass.